Cardiolipin Biosynthesis CL(16:0/16:1(9Z)/14:0/16:1(9Z)) (SMP0676951)

Organism: Shewanella denitrificans (strain OS217 / ATCC BAA-1090 / DSM 15013)
Category: Metabolite Pathway / Metabolic
Propagated by homology from SMP0641425

Summary
Phospholipids are membrane components in E. coli. The major phospholipids of E. coli are phosphatidylethanolamine, phosphatidylglycerol, and cardiolipin. All phospholipids contain sn-glycerol-3-phosphate esterified with fatty acids at the sn-1 and sn-2 positions. The reaction starts from a glycerone phosphate (dihydroxyacetone phosphate) produced in glycolysis. The glycerone phosphate is transformed into an sn-glycerol 3-phosphate (glycerol 3 phosphate) by NADPH-driven glycerol-3-phosphate dehydrogenase. sn-Glycerol 3-phosphate is transformed to a 1-acyl-sn-glycerol 3-phosphate (lysophosphatidic acid). This can be achieved by an sn-glycerol-3-phosphate acyltransferase that interacts either with a long-chain acyl-CoA or with an acyl-[acp]. The 1-acyl-sn-glycerol 3-phosphate is transformed into a 1,2-diacyl-sn-glycerol 3-phosphate (phosphatidic acid) through a 1-acylglycerol-3-phosphate O-acyltransferase. This compound is then converted into a CPD-diacylglycerol through a CTP phosphatidate cytididyltransferase. CPD-diacylglycerol can be transformed either into an L-1-phosphatidylserine or an L-1-phosphatidylglycerol-phosphate through a phosphatidylserine synthase or a phosphatidylglycerophosphate synthase, respectively. The L-1-phosphatidylserine transforms into L-1-phosphatidylethanolamine through a phosphatidylserine decarboxylase. On the other hand, L-1-phosphatidylglycerol-phosphate gets transformed into an L-1-phosphatidyl-glycerol through a phosphatidylglycerophosphatase. These 2 products combine to produce a cardiolipin and an ethanolamine. The L-1 phosphatidyl-glycerol can also interact with cardiolipin synthase resulting in a glycerol and a cardiolipin.